Path2Models BMID000000142301: Terpenoid backbone biosynthesis
Organism: Treponema pallidum subsp. pallidum str. Mexico A
12 reactions and 8 genes.
The model assigns no subsystems; reactions are grouped by the KEGG pathway of their KEGG reaction, so a group may be only a fragment of its pathway. Arrows are two-way because the pipeline did not curate directions.

reaction | equation | compartment | EC | gene rule | PMID
MNXR1819_i: 1-Deoxy-D-xylulose-5-phosphate pyruvate-lyase (carboxylating) | H(+) + pyruvate + D-glyceraldehyde 3-phosphate ⇌ CO(2) + 1-deoxy-D-xylulose 5-phosphate(2-) | intracellular | 2.2.1.7 | TPAMA_0824 | -
MNXR1818_i: 1-Deoxy-D-xylulose-5-phosphate isomeroreductase | H(+) + NADPH + 1-deoxy-D-xylulose 5-phosphate(2-) ⇌ 2-C-methyl-D-erythritol 4-phosphate(2-) + NADP(+) | intracellular | 1.1.1.267 | TPAMA_0601 | -
MNXR3483_i: CTP: 2-C-Methyl-D-erythritol 4-phosphate cytidylyltransferase | H(+) + diphosphate(3-) + 4-CDP-2-C-methyl-D-erythritol(2-) ⇌ H(+) + 2-C-methyl-D-erythritol 4-phosphate(2-) + CTP(3-) | intracellular | 2.7.7.60 | TPAMA_0512 | -
MNXR57608_i: dimethyallyl diphosphate:NADP+ oxidoreductase | Dimethylallyl diphosphate + H2O + NADP(+) ⇌ H(+) + NADPH + 1-hydroxy-2-methyl-2-(E)-butenyl 4-diphosphate | intracellular | 1.17.1.2 | TPAMA_0547 | -
MNXR57061_i: (E)-4-hydroxy-3-methylbut-2-en-1-yl-diphosphate:oxidized ferredoxin oxidoreductase (hydrating) | H(+) + 2-C-methyl-D-erythritol 2,4-cyclic diphosphate(2-) + 2 reduced ferredoxin ⇌ 2 oxidized ferredoxin + H2O + 1-hydroxy-2-methyl-2-(E)-butenyl 4-diphosphate | intracellular | 1.17.7.1 | TPAMA_0446 | -
MNXR55241_i: R08210 | Dimethylallyl diphosphate + H2O + NAD(+) ⇌ H(+) + NADH(2-) + 1-hydroxy-2-methyl-2-(E)-butenyl 4-diphosphate | intracellular | 1.17.1.2 | TPAMA_0547 | -
MNXR57060_i: isopentenyl-diphosphate:NAD(P)+ oxidoreductase | H2O + NADP(+) + Isopentenyl diphosphate ⇌ H(+) + NADPH + 1-hydroxy-2-methyl-2-(E)-butenyl 4-diphosphate | intracellular | 1.17.1.2 | TPAMA_0547 | -
MNXR55660_i: isopentenyl-diphosphate:NAD+ oxidoreductase | H2O + NAD(+) + Isopentenyl diphosphate ⇌ H(+) + NADH(2-) + 1-hydroxy-2-methyl-2-(E)-butenyl 4-diphosphate | intracellular | 1.17.1.2 | TPAMA_0547 | -
MNXR1102_i: ATP:4-(Cytidine 5'-diphospho)-2-C-methyl-D-erythritol 2-phosphotransferase | H(+) + 4-CDP-2-C-methyl-D-erythritol 2-phosphate + ADP ⇌ 4-CDP-2-C-methyl-D-erythritol(2-) + ATP | intracellular | 2.7.1.148 | TPAMA_0371 | -
MNXR3474_i: 2-Phospho-4-(cytidine 5'-diphospho)-2-C-methyl-D-erythritol CMP-lyase (cyclizing) | 4-CDP-2-C-methyl-D-erythritol 2-phosphate ⇌ 2-C-methyl-D-erythritol 2,4-cyclic diphosphate(2-) + CMP | intracellular | 4.6.1.12 | TPAMA_0512 | -
MNXR55990_i: (2E,6E)-farnesyl-diphosphate:isopentenyl-diphosphate cistransferase (adding 8 isopentenyl units) | Farnesyl diphosphate + 8 Isopentenyl diphosphate ⇌ 8 diphosphate(3-) + Undecaprenyl diphosphate | intracellular | 2.5.1.31 | TPAMA_0603 | -
MNXR55805_i: (2E,6E)-farnesyl-diphosphate:isopentenyl-diphosphate farnesyltranstransferase (adding 5 isopentenyl units) | Farnesyl diphosphate + 5 Isopentenyl diphosphate ⇌ 5 diphosphate(3-) + all-trans-Octaprenyl diphosphate | intracellular | 2.5.1.90 | TPAMA_0683 | -